Pathway: Glutathione metabolism - Salmonella enterica subsp. enterica serovar Schwarzengrund
KEGG pathway sew00480
Organism: Salmonella enterica subsp. enterica serovar Schwarzengrund (Prokaryotes > Bacteria > Enterobacteria > Salmonella)
Derived from the reference map by orthology, which does not show that the pathway is active here.
Class: Metabolism > Metabolism of other amino acids

Glutathione biosynthesis, glutamate => glutathione (module M00118, complete in this genome):
Step 1: L-Glutamate => gamma-L-Glutamyl-L-cysteine. ATP + L-Glutamate + L-Cysteine <=> ADP + Orthophosphate + gamma-L-Glutamyl-L-cysteine (R00894, EC 6.3.2.2). Catalysed by glutamate---cysteine ligase: gshA (SeSA_A2968); glutamate---cysteine ligase / carboxylate-amine ligase: SeSA_A0741.
Step 2: gamma-L-Glutamyl-L-cysteine => Glutathione. ATP + gamma-L-Glutamyl-L-cysteine + Glycine <=> ADP + Orthophosphate + Glutathione (R00497, EC 6.3.2.3). Catalysed by glutathione synthase: gshB (SeSA_A3269).

Further reactions:
5-Oxoproline => L-Glutamate. ATP + 5-Oxoproline + 2 H2O <=> ADP + Orthophosphate + L-Glutamate (R00251, EC 3.5.2.9). Catalysed by 5-oxoprolinase (ATP-hydrolysing) subunit A: SeSA_A0871; 5-oxoprolinase (ATP-hydrolysing) subunit B: SeSA_A0869; 5-oxoprolinase (ATP-hydrolysing) subunit C: SeSA_A0870.
NADPH + Glutathione disulfide => NADP+ + Glutathione. 2 Glutathione + NADP+ <=> Glutathione disulfide + NADPH + H+ (R00115, EC 1.8.1.7). Catalysed by glutathione reductase (NADPH): gor (SeSA_A3791).
Glutathione => Glutathione disulfide. Hydrogen peroxide + 2 Glutathione <=> Glutathione disulfide + 2 H2O (R00274, EC 1.11.1.9). Catalysed by glutathione peroxidase: SeSA_A1436.
Glutathione => Cys-Gly + L-Glutamate. Glutathione + H2O <=> Cys-Gly + L-Glutamate (R00494, EC 3.4.19.13). Catalysed by gamma-glutamyltranspeptidase / glutathione hydrolase: ggt (SeSA_A3742).
Cys-Gly => Glycine + L-Cysteine. Cys-Gly + H2O <=> L-Cysteine + Glycine (R00899, EC 3.4.11.1, 3.4.11.2, 3.4.11.23, 3.4.13.-). Catalysed by leucyl aminopeptidase: pepA (SeSA_A4733); aminopeptidase N: pepN (SeSA_A1119); dipeptidase D: pepD (SeSA_A0365); PepB aminopeptidase: SeSA_A2776.
Glutathione + L-Amino acid => (5-L-Glutamyl)-L-amino acid + Cys-Gly. Glutathione + L-Amino acid <=> Cys-Gly + (5-L-Glutamyl)-L-amino acid (R01262, EC 2.3.2.2). Catalysed by gamma-glutamyltranspeptidase / glutathione hydrolase: ggt.
Spermidine + Glutathione => Glutathionylspermidine. ATP + Glutathione + Spermidine <=> ADP + Orthophosphate + Glutathionylspermidine (R01917, EC 6.3.1.8). Catalysed by glutathionylspermidine amidase/synthetase: SeSA_A3321.
Glutathionylspermidine => Spermidine + Glutathione. Glutathionylspermidine + H2O <=> Glutathione + Spermidine (R01918, EC 3.5.1.78). Catalysed by glutathionylspermidine amidase/synthetase: SeSA_A3321.
RX + Glutathione => R-S-Glutathione. RX + Glutathione <=> Halide + R-S-Glutathione (R03522, EC 2.5.1.18). Catalysed by glutathione S-transferase: gst (SeSA_A1548), SeSA_A4518, SeSA_A1014, SeSA_A2577.
R-S-Glutathione => R-S-Cysteinylglycine + L-Glutamate. R-S-Glutathione + H2O <=> R-S-Cysteinylglycine + L-Glutamate (R03916, EC 2.3.2.2). Catalysed by gamma-glutamyltranspeptidase / glutathione hydrolase: ggt.
R-S-Cysteinylglycine => S-Substituted L-cysteine + Glycine. R-S-Cysteinylglycine + H2O <=> S-Substituted L-cysteine + Glycine (R04951, EC 3.4.11.1, 3.4.11.2, 3.4.11.23, 3.4.13.-). Catalysed by leucyl aminopeptidase: pepA; aminopeptidase N: pepN; dipeptidase D: pepD; PepB aminopeptidase: SeSA_A2776.
NADP+ => NADPH. Isocitrate + NADP+ <=> 2-Oxoglutarate + CO2 + NADPH + H+ (R00267, EC 1.1.1.42). Catalysed by isocitrate dehydrogenase: icd (SeSA_A1317).
NADP+ => NADPH. 6-Phospho-D-gluconate + NADP+ <=> D-Ribulose 5-phosphate + CO2 + NADPH + H+ (R01528, EC 1.1.1.44). Catalysed by 6-phosphogluconate dehydrogenase: gnd (SeSA_A2309).
NADP+ => NADPH. beta-D-Glucose 6-phosphate + NADP+ <=> D-Glucono-1,5-lactone 6-phosphate + NADPH + H+ (R02736, EC 1.1.1.363, 1.1.1.49). Catalysed by glucose-6-phosphate 1-dehydrogenase: zwf (SeSA_A2040).
L-Ornithine => Putrescine. L-Ornithine <=> Putrescine + CO2 (R00670, EC 4.1.1.17). Catalysed by ornithine decarboxylase: speC (SeSA_A3289), SeSA_A0858.
Putrescine => Spermidine. S-Adenosylmethioninamine + Putrescine <=> 5'-Methylthioadenosine + Spermidine (R01920, EC 2.5.1.16). Catalysed by spermidine synthase: speE (SeSA_A0185).
Cadaverine => Aminopropylcadaverine. S-Adenosylmethioninamine + Cadaverine <=> 5'-Methylthioadenosine + Aminopropylcadaverine (R08359, EC 2.5.1.16). Catalysed by spermidine synthase: speE.

Modules complete in this genome:
Glutathione biosynthesis, glutamate => glutathione (M00118)
